A KEGG organism pathway
Organism: Variovorax paradoxus S110 (Prokaryotes > Bacteria > Betaproteobacteria > Variovorax) (part 2 of 10)
Projected from a reference pathway through KEGG orthologs, so not all of it need apply to this organism.

## Reaction sequence 5
10. From the product of step 8: 6-Hydroxymethyl-7,8-dihydropterin diphosphate <=> Dihydropteroate. 6-Hydroxymethyl-7,8-dihydropterin diphosphate + 4-Aminobenzoate <=> Diphosphate + Dihydropteroate (R03067, EC 2.5.1.15). Catalysed by dihydropteroate synthase: Vapar_2625.
11. Dihydropteroate <=> Dihydrofolate. ATP + Dihydropteroate + L-Glutamate <=> ADP + Orthophosphate + Dihydrofolate (R02237, EC 6.3.2.12, 6.3.2.17). Catalysed by dihydrofolate synthase / folylpolyglutamate synthase: Vapar_3762.
12. Dihydrofolate <=> Tetrahydrofolate. Tetrahydrofolate + NAD+ <=> Dihydrofolate + NADH + H+ (R00936, EC 1.5.1.3). Catalysed by dihydrofolate reductase: Vapar_1663. Alternatively: Tetrahydrofolate + NADP+ <=> Dihydrofolate + NADPH + H+ (R00939, EC 1.5.1.3). Catalysed by dihydrofolate reductase: Vapar_1663.

## Reaction sequence 6
1. 5-Phospho-alpha-D-ribose 1-diphosphate + L-Glutamine <=> 5-Phosphoribosylamine. 5-Phosphoribosylamine + Diphosphate + L-Glutamate <=> L-Glutamine + 5-Phospho-alpha-D-ribose 1-diphosphate + H2O (R01072, EC 2.4.2.14). Catalysed by amidophosphoribosyltransferase: Vapar_3759.
2. 5-Phosphoribosylamine <=> 5'-Phosphoribosylglycinamide. ATP + 5-Phosphoribosylamine + Glycine <=> ADP + Orthophosphate + 5'-Phosphoribosylglycinamide (R04144, EC 6.3.4.13). Catalysed by phosphoribosylamine---glycine ligase: Vapar_2684.
3. 5'-Phosphoribosylglycinamide <=> 5'-Phosphoribosyl-N-formylglycinamide. 10-Formyltetrahydrofolate + 5'-Phosphoribosylglycinamide <=> Tetrahydrofolate + 5'-Phosphoribosyl-N-formylglycinamide (R04325, EC 2.1.2.2). Catalysed by phosphoribosylglycinamide formyltransferase 1: Vapar_1275. Alternatively: Formate + ATP + 5'-Phosphoribosylglycinamide <=> ADP + Orthophosphate + 5'-Phosphoribosyl-N-formylglycinamide (R06974, EC 6.3.1.21). Catalysed by phosphoribosylglycinamide formyltransferase 2: Vapar_4943.
4. 5'-Phosphoribosyl-N-formylglycinamide <=> 2-(Formamido)-N1-(5'-phosphoribosyl)acetamidine. ATP + 5'-Phosphoribosyl-N-formylglycinamide + L-Glutamine + H2O <=> ADP + Orthophosphate + 2-(Formamido)-N1-(5'-phosphoribosyl)acetamidine + L-Glutamate (R04463, EC 6.3.5.3). Catalysed by phosphoribosylformylglycinamidine synthase: Vapar_2940.
5. 2-(Formamido)-N1-(5'-phosphoribosyl)acetamidine <=> Aminoimidazole ribotide. ATP + 2-(Formamido)-N1-(5'-phosphoribosyl)acetamidine <=> ADP + Orthophosphate + Aminoimidazole ribotide (R04208, EC 6.3.3.1). Catalysed by phosphoribosylformylglycinamidine cyclo-ligase: Vapar_1465.
6. Aminoimidazole ribotide <=> 5-Carboxyamino-1-(5-phospho-D-ribosyl)imidazole. ATP + Aminoimidazole ribotide + HCO3- <=> ADP + Orthophosphate + 5-Carboxyamino-1-(5-phospho-D-ribosyl)imidazole (R07404, EC 6.3.4.18). Catalysed by 5-(carboxyamino)imidazole ribonucleotide synthase: Vapar_5092.
7. 5-Carboxyamino-1-(5-phospho-D-ribosyl)imidazole <=> 1-(5-Phospho-D-ribosyl)-5-amino-4-imidazolecarboxylate (R07405, EC 5.4.99.18). Catalysed by 5-(carboxyamino)imidazole ribonucleotide mutase: Vapar_5093.
8. 1-(5-Phospho-D-ribosyl)-5-amino-4-imidazolecarboxylate <=> 1-(5'-Phosphoribosyl)-5-amino-4-(N-succinocarboxamide)-imidazole. ATP + 1-(5-Phospho-D-ribosyl)-5-amino-4-imidazolecarboxylate + L-Aspartate <=> ADP + Orthophosphate + 1-(5'-Phosphoribosyl)-5-amino-4-(N-succinocarboxamide)-imidazole (R04591, EC 6.3.2.6). Catalysed by phosphoribosylaminoimidazole-succinocarboxamide synthase: Vapar_5096.
9. 1-(5'-Phosphoribosyl)-5-amino-4-(N-succinocarboxamide)-imidazole <=> 1-(5'-Phosphoribosyl)-5-amino-4-imidazolecarboxamide. 1-(5'-Phosphoribosyl)-5-amino-4-(N-succinocarboxamide)-imidazole <=> Fumarate + 1-(5'-Phosphoribosyl)-5-amino-4-imidazolecarboxamide (R04559, EC 4.3.2.2). Catalysed by adenylosuccinate lyase: Vapar_5167.
10. 1-(5'-Phosphoribosyl)-5-amino-4-imidazolecarboxamide <=> 1-(5'-Phosphoribosyl)-5-formamido-4-imidazolecarboxamide. 10-Formyltetrahydrofolate + 1-(5'-Phosphoribosyl)-5-amino-4-imidazolecarboxamide <=> Tetrahydrofolate + 1-(5'-Phosphoribosyl)-5-formamido-4-imidazolecarboxamide (R04560, EC 2.1.2.3). Catalysed by phosphoribosylaminoimidazolecarboxamide formyltransferase / IMP cyclohydrolase: Vapar_4630.
11. 1-(5'-Phosphoribosyl)-5-formamido-4-imidazolecarboxamide <=> IMP. IMP + H2O <=> 1-(5'-Phosphoribosyl)-5-formamido-4-imidazolecarboxamide (R01127, EC 3.5.4.10). Catalysed by phosphoribosylaminoimidazolecarboxamide formyltransferase / IMP cyclohydrolase: Vapar_4630.

## Reaction sequence 7
1. beta-D-Glucose 6-phosphate <=> D-Glucono-1,5-lactone 6-phosphate. beta-D-Glucose 6-phosphate + NADP+ <=> D-Glucono-1,5-lactone 6-phosphate + NADPH + H+ (R02736, EC 1.1.1.363, 1.1.1.49). Catalysed by glucose-6-phosphate 1-dehydrogenase: Vapar_1096. Alternatively: beta-D-Glucose 6-phosphate + NAD+ <=> D-Glucono-1,5-lactone 6-phosphate + NADH + H+ (R10907, EC 1.1.1.363). Catalysed by glucose-6-phosphate 1-dehydrogenase: Vapar_1096.
2. D-Glucono-1,5-lactone 6-phosphate <=> 6-Phospho-D-gluconate. D-Glucono-1,5-lactone 6-phosphate + H2O <=> 6-Phospho-D-gluconate (R02035, EC 3.1.1.31). Catalysed by 6-phosphogluconolactonase: Vapar_1718, Vapar_6187.
3. 6-Phospho-D-gluconate <=> D-Ribulose 5-phosphate. 6-Phospho-D-gluconate + NADP+ <=> D-Ribulose 5-phosphate + CO2 + NADPH + H+ (R01528, EC 1.1.1.44). Catalysed by 6-phosphogluconate dehydrogenase: Vapar_1694. Alternatively: 6-Phospho-D-gluconate + NAD+ <=> D-Ribulose 5-phosphate + CO2 + NADH + H+ (R10221, EC 1.1.1.343). Catalysed by 6-phosphogluconate dehydrogenase: Vapar_1694.
4. D-Ribulose 5-phosphate <=> D-Xylulose 5-phosphate. Reaction R01529 (Vapar_0494, Vapar_3028), as in step 13 of reaction sequence 4.
5. From the product of step 3: D-Ribulose 5-phosphate <=> D-Ribose 5-phosphate. Reaction R01056 (Vapar_2156), as in step 12 of reaction sequence 4.
6. D-Ribose 5-phosphate + D-Xylulose 5-phosphate <=> Sedoheptulose 7-phosphate + D-Glyceraldehyde 3-phosphate. Reaction R01641 (Vapar_3024, Vapar_3311, Vapar_3312, Vapar_5259), as in step 11 of reaction sequence 4.
7. Sedoheptulose 7-phosphate + D-Glyceraldehyde 3-phosphate <=> D-Erythrose 4-phosphate + D-Fructose 6-phosphate. Reaction R08575 (Vapar_1102), as in step 9 of reaction sequence 4.
8. D-Erythrose 4-phosphate + D-Xylulose 5-phosphate <=> D-Fructose 6-phosphate + D-Glyceraldehyde 3-phosphate. Reaction R01067 (Vapar_3024, Vapar_3311, Vapar_3312, Vapar_5259), as in step 7 of reaction sequence 4.
9. D-Fructose 6-phosphate <=> alpha-D-Glucose 6-phosphate. alpha-D-Glucose 6-phosphate <=> D-Fructose 6-phosphate (R13199, EC 5.3.1.9). Catalysed by glucose-6-phosphate isomerase: Vapar_1103.
10. alpha-D-Glucose 6-phosphate <=> beta-D-Glucose 6-phosphate (R02739, EC 5.1.3.15, 5.3.1.9). Catalysed by glucose-6-phosphate 1-epimerase: Vapar_1174; glucose-6-phosphate isomerase: Vapar_1103.

## Reaction sequence 8
1. Pyruvate <=> (S)-2-Acetolactate. (S)-2-Acetolactate + CO2 <=> 2 Pyruvate (R00226, EC 2.2.1.6). Catalysed by acetolactate synthase I/II/III large subunit: Vapar_0313, Vapar_1865, Vapar_2048, Vapar_2368, Vapar_3167, Vapar_5548, Vapar_5588; acetolactate synthase I/III small subunit: Vapar_2369.
2. (S)-2-Acetolactate <=> 3-Hydroxy-3-methyl-2-oxobutanoic acid (R05071, EC 1.1.1.86). Catalysed by ketol-acid reductoisomerase: Vapar_2371.
3. 3-Hydroxy-3-methyl-2-oxobutanoic acid => (R)-2,3-Dihydroxy-3-methylbutanoate. (R)-2,3-Dihydroxy-3-methylbutanoate + NADP+ <=> 3-Hydroxy-3-methyl-2-oxobutanoic acid + NADPH + H+ (R04440, EC 1.1.1.86). Catalysed by ketol-acid reductoisomerase: Vapar_2371.
  Alternative to steps 2-3: (S)-2-Acetolactate => (R)-2,3-Dihydroxy-3-methylbutanoate. (R)-2,3-Dihydroxy-3-methylbutanoate + NADP+ <=> (S)-2-Acetolactate + NADPH + H+ (R04439, EC 1.1.1.86). Catalysed by ketol-acid reductoisomerase: Vapar_2371.
4. (R)-2,3-Dihydroxy-3-methylbutanoate <=> 3-Methyl-2-oxobutanoic acid. (R)-2,3-Dihydroxy-3-methylbutanoate <=> 3-Methyl-2-oxobutanoic acid + H2O (R04441, EC 4.2.1.9). Catalysed by dihydroxy-acid dehydratase: Vapar_0237, Vapar_2530, Vapar_3211.
5. 3-Methyl-2-oxobutanoic acid <=> L-Valine. L-Valine + 2-Oxoglutarate <=> 3-Methyl-2-oxobutanoic acid + L-Glutamate (R01214, EC 2.6.1.42). Catalysed by branched-chain amino acid aminotransferase: Vapar_0254, Vapar_5244.
6. New starting compound: 2-Oxobutanoate <=> (S)-2-Aceto-2-hydroxybutanoate. Pyruvate + 2-Oxobutanoate <=> (S)-2-Aceto-2-hydroxybutanoate + CO2 (R08648, EC 2.2.1.6). Catalysed by acetolactate synthase I/II/III large subunit: Vapar_0313, Vapar_1865, Vapar_2048, Vapar_2368, Vapar_3167, Vapar_5548, Vapar_5588; acetolactate synthase I/III small subunit: Vapar_2369.
7. (S)-2-Aceto-2-hydroxybutanoate <=> (R)-3-Hydroxy-3-methyl-2-oxopentanoate (R05069, EC 1.1.1.86). Catalysed by ketol-acid reductoisomerase: Vapar_2371.
8. (R)-3-Hydroxy-3-methyl-2-oxopentanoate => (R)-2,3-Dihydroxy-3-methylpentanoate. (R)-2,3-Dihydroxy-3-methylpentanoate + NADP+ <=> (R)-3-Hydroxy-3-methyl-2-oxopentanoate + NADPH + H+ (R05068, EC 1.1.1.86). Catalysed by ketol-acid reductoisomerase: Vapar_2371.
9. (R)-2,3-Dihydroxy-3-methylpentanoate <=> (S)-3-Methyl-2-oxopentanoic acid. (R)-2,3-Dihydroxy-3-methylpentanoate <=> (S)-3-Methyl-2-oxopentanoic acid + H2O (R05070, EC 4.2.1.9). Catalysed by dihydroxy-acid dehydratase: Vapar_0237, Vapar_2530, Vapar_3211.
10. (S)-3-Methyl-2-oxopentanoic acid <=> L-Isoleucine. L-Isoleucine + 2-Oxoglutarate <=> (S)-3-Methyl-2-oxopentanoic acid + L-Glutamate (R02199, EC 2.6.1.42). Catalysed by branched-chain amino acid aminotransferase: Vapar_0254, Vapar_5244.

## Reaction sequence 9
1. L-Glutamate <=> L-Glutamyl-tRNA(Glu). tRNA(Glu) + L-Glutamate + ATP <=> L-Glutamyl-tRNA(Glu) + Diphosphate + AMP (R05578, EC 6.1.1.17). Catalysed by glutamyl-tRNA synthetase: Vapar_3757.
2. L-Glutamyl-tRNA(Glu) <=> (S)-4-Amino-5-oxopentanoate. L-Glutamyl-tRNA(Glu) + NADPH + H+ <=> (S)-4-Amino-5-oxopentanoate + tRNA(Glu) + NADP+ (R04109, EC 1.2.1.70). Catalysed by glutamyl-tRNA reductase: Vapar_4205.
3. (S)-4-Amino-5-oxopentanoate <=> 5-Aminolevulinate. 5-Aminolevulinate <=> (S)-4-Amino-5-oxopentanoate (R02272, EC 5.4.3.8). Catalysed by glutamate-1-semialdehyde 2,1-aminomutase: Vapar_2401, Vapar_4629.
4. 5-Aminolevulinate <=> Porphobilinogen. 2 5-Aminolevulinate <=> Porphobilinogen + 2 H2O (R00036, EC 4.2.1.24). Catalysed by porphobilinogen synthase: Vapar_4926.
5. Porphobilinogen <=> Hydroxymethylbilane. 4 Porphobilinogen + H2O <=> Hydroxymethylbilane + 4 Ammonia (R00084, EC 2.5.1.61). Catalysed by hydroxymethylbilane synthase: Vapar_1374.
6. Hydroxymethylbilane <=> Uroporphyrinogen III. Hydroxymethylbilane <=> Uroporphyrinogen III + H2O (R03165, EC 4.2.1.75). Catalysed by uroporphyrinogen-III synthase: Vapar_1375.
7. Uroporphyrinogen III <=> Coproporphyrinogen III. Uroporphyrinogen III <=> Coproporphyrinogen III + 4 CO2 (R03197, EC 4.1.1.37). Catalysed by uroporphyrinogen decarboxylase: Vapar_0727.
8. Coproporphyrinogen III <=> Protoporphyrinogen IX. Coproporphyrinogen III + Oxygen <=> Protoporphyrinogen IX + 2 CO2 + 2 H2O (R03220, EC 1.3.3.3). Catalysed by coproporphyrinogen III oxidase: Vapar_2685. Alternatively: Coproporphyrinogen III + 2 S-Adenosyl-L-methionine <=> Protoporphyrinogen IX + 2 CO2 + 2 L-Methionine + 2 5'-Deoxyadenosine (R06895, EC 1.3.98.3). Catalysed by oxygen-independent coproporphyrinogen III oxidase: Vapar_2824.
9. Protoporphyrinogen IX <=> Protoporphyrin. Protoporphyrinogen IX + 3 Acceptor <=> Protoporphyrin + 3 Reduced acceptor (R12605, EC 1.3.99.-). Catalysed by protoporphyrinogen IX oxidase: Vapar_4925.
10. Protoporphyrin <=> Heme. Protoporphyrin + Fe2+ <=> Heme + 2 H+ (R00310, EC 4.98.1.1). Catalysed by protoporphyrin/coproporphyrin ferrochelatase: Vapar_2425.

## Reaction sequence 10
1. 5-Phospho-alpha-D-ribose 1-diphosphate <=> 1-(5-Phospho-D-ribosyl)-ATP. 1-(5-Phospho-D-ribosyl)-ATP + Diphosphate <=> ATP + 5-Phospho-alpha-D-ribose 1-diphosphate (R01071, EC 2.4.2.17). Catalysed by ATP phosphoribosyltransferase: Vapar_1164; ATP phosphoribosyltransferase regulatory subunit: Vapar_2197.
2. 1-(5-Phospho-D-ribosyl)-ATP <=> Phosphoribosyl-AMP. 1-(5-Phospho-D-ribosyl)-ATP + H2O <=> Phosphoribosyl-AMP + Diphosphate (R04035, EC 3.6.1.31). Catalysed by phosphoribosyl-ATP pyrophosphohydrolase: Vapar_1177.
3. Phosphoribosyl-AMP <=> 5-(5-Phospho-D-ribosylaminoformimino)-1-(5-phosphoribosyl)-imidazole-4-carboxamide. Phosphoribosyl-AMP + H2O <=> 5-(5-Phospho-D-ribosylaminoformimino)-1-(5-phosphoribosyl)-imidazole-4-carboxamide (R04037, EC 3.5.4.19). Catalysed by phosphoribosyl-AMP cyclohydrolase: Vapar_1176.
4. 5-(5-Phospho-D-ribosylaminoformimino)-1-(5-phosphoribosyl)-imidazole-4-carboxamide <=> N-(5'-Phospho-D-1'-ribulosylformimino)-5-amino-1-(5''-phospho-D-ribosyl)-4-imidazolecarboxamide (R04640, EC 5.3.1.16). Catalysed by phosphoribosylformimino-5-aminoimidazole carboxamide ribotide isomerase: Vapar_1170; phosphoribosyl isomerase A: Vapar_3068.
5. N-(5'-Phospho-D-1'-ribulosylformimino)-5-amino-1-(5''-phospho-D-ribosyl)-4-imidazolecarboxamide <=> D-erythro-1-(Imidazol-4-yl)glycerol 3-phosphate. N-(5'-Phospho-D-1'-ribulosylformimino)-5-amino-1-(5''-phospho-D-ribosyl)-4-imidazolecarboxamide + L-Glutamine <=> D-erythro-1-(Imidazol-4-yl)glycerol 3-phosphate + 1-(5'-Phosphoribosyl)-5-amino-4-imidazolecarboxamide + L-Glutamate (R04558, EC 4.3.2.10). Catalysed by imidazole glycerol-phosphate synthase subunit HisF: Vapar_1175; imidazole glycerol-phosphate synthase subunit HisH: Vapar_1169.
6. D-erythro-1-(Imidazol-4-yl)glycerol 3-phosphate <=> 3-(Imidazol-4-yl)-2-oxopropyl phosphate. D-erythro-1-(Imidazol-4-yl)glycerol 3-phosphate <=> 3-(Imidazol-4-yl)-2-oxopropyl phosphate + H2O (R03457, EC 4.2.1.19). Catalysed by imidazoleglycerol-phosphate dehydratase: Vapar_1168.
7. 3-(Imidazol-4-yl)-2-oxopropyl phosphate <=> L-Histidinol phosphate. L-Histidinol phosphate + 2-Oxoglutarate <=> 3-(Imidazol-4-yl)-2-oxopropyl phosphate + L-Glutamate (R03243, EC 2.6.1.9). Catalysed by histidinol-phosphate aminotransferase: Vapar_1167, Vapar_1479, Vapar_2556.
8. L-Histidinol phosphate <=> L-Histidinol. L-Histidinol phosphate + H2O <=> L-Histidinol + Orthophosphate (R03013, EC 3.1.3.15). Catalysed by histidinol-phosphatase: Vapar_0980.
9. L-Histidinol <=> L-Histidinal. L-Histidinol + NAD+ <=> L-Histidinal + NADH + H+ (R03012, EC 1.1.1.23). Catalysed by histidinol dehydrogenase: Vapar_1165.
10. L-Histidinal <=> L-Histidine. L-Histidinal + H2O + NAD+ <=> L-Histidine + NADH + H+ (R01163, EC 1.1.1.23). Catalysed by histidinol dehydrogenase: Vapar_1165.

## Reaction sequence 11
1. alpha-D-Glucose <=> alpha-D-Glucose 6-phosphate. ATP + alpha-D-Glucose <=> ADP + alpha-D-Glucose 6-phosphate (R01786, EC 2.7.1.2). Catalysed by glucokinase: Vapar_0982.
2. alpha-D-Glucose 6-phosphate <=> D-Fructose 6-phosphate. Reaction R13199 (Vapar_1103), as in step 9 of reaction sequence 7.
3. D-Fructose 6-phosphate <=> D-Fructose 1,6-bisphosphate. ATP + D-Fructose 6-phosphate <=> ADP + D-Fructose 1,6-bisphosphate (R00756, EC 2.7.1.11). Catalysed by ATP-dependent phosphofructokinase / diphosphate-dependent phosphofructokinase: Vapar_0440.
4. D-Fructose 1,6-bisphosphate <=> Glycerone phosphate + D-Glyceraldehyde 3-phosphate. Reaction R01068 (Vapar_2993, Vapar_3022, Vapar_5097), as in step 5 of reaction sequence 4.
5. Glycerone phosphate <=> D-Glyceraldehyde 3-phosphate. Reaction R01015 (Vapar_3512), as in step 4 of reaction sequence 4.
6. D-Glyceraldehyde 3-phosphate <=> 3-Phospho-D-glyceroyl phosphate. Reaction R01061 (Vapar_5258), as in step 3 of reaction sequence 4.
7. 3-Phospho-D-glyceroyl phosphate <=> 3-Phospho-D-glycerate. Reaction R01512 (Vapar_3023, Vapar_5101), as in step 2 of reaction sequence 4.
8. 3-Phospho-D-glycerate <=> 2-Phospho-D-glycerate. 2-Phospho-D-glycerate <=> 3-Phospho-D-glycerate (R01518, EC 5.4.2.11). Catalysed by 2,3-bisphosphoglycerate-dependent phosphoglycerate mutase: Vapar_4103; 2,3-bisphosphoglycerate-dependent phosphoglycerate mutase: Vapar_0972, Vapar_4362.
9. 2-Phospho-D-glycerate <=> Phosphoenolpyruvate. 2-Phospho-D-glycerate <=> Phosphoenolpyruvate + H2O (R00658, EC 4.2.1.11). Catalysed by enolase 1/2/3: Vapar_3446.
10. Phosphoenolpyruvate <=> Pyruvate. ATP + Pyruvate <=> ADP + Phosphoenolpyruvate (R00200, EC 2.7.1.40). Catalysed by pyruvate kinase: Vapar_4478, Vapar_5100.

## Reaction sequence 12
1. L-Aspartate <=> 4-Phospho-L-aspartate. ATP + L-Aspartate <=> ADP + 4-Phospho-L-aspartate (R00480, EC 2.7.2.4). Catalysed by aspartate kinase: Vapar_3086.
2. 4-Phospho-L-aspartate <=> L-Aspartate 4-semialdehyde. L-Aspartate 4-semialdehyde + Orthophosphate + NADP+ <=> 4-Phospho-L-aspartate + NADPH + H+ (R02291, EC 1.2.1.11). Catalysed by aspartate-semialdehyde dehydrogenase: Vapar_1419.
3. L-Aspartate 4-semialdehyde <=> (2S,4S)-4-Hydroxy-2,3,4,5-tetrahydrodipicolinate. L-Aspartate 4-semialdehyde + Pyruvate <=> (2S,4S)-4-Hydroxy-2,3,4,5-tetrahydrodipicolinate + H2O (R10147, EC 4.3.3.7). Catalysed by 4-hydroxy-tetrahydrodipicolinate synthase: Vapar_1836, Vapar_3432, Vapar_5532, Vapar_5604, Vapar_5676, Vapar_6033, Vapar_6264.
4. (2S,4S)-4-Hydroxy-2,3,4,5-tetrahydrodipicolinate <=> 2,3,4,5-Tetrahydrodipicolinate. 2,3,4,5-Tetrahydrodipicolinate + NAD+ + H2O <=> (2S,4S)-4-Hydroxy-2,3,4,5-tetrahydrodipicolinate + NADH + H+ (R04198, EC 1.17.1.8). Catalysed by 4-hydroxy-tetrahydrodipicolinate reductase: Vapar_0408. Alternatively: 2,3,4,5-Tetrahydrodipicolinate + NADP+ + H2O <=> (2S,4S)-4-Hydroxy-2,3,4,5-tetrahydrodipicolinate + NADPH + H+ (R04199, EC 1.17.1.8). Catalysed by 4-hydroxy-tetrahydrodipicolinate reductase: Vapar_0408.
5. 2,3,4,5-Tetrahydrodipicolinate <=> N-Succinyl-2-L-amino-6-oxoheptanedioate. Succinyl-CoA + 2,3,4,5-Tetrahydrodipicolinate + H2O <=> CoA + N-Succinyl-2-L-amino-6-oxoheptanedioate (R04365, EC 2.3.1.117). Catalysed by 2,3,4,5-tetrahydropyridine-2,6-dicarboxylate N-succinyltransferase: Vapar_2719.
6. N-Succinyl-2-L-amino-6-oxoheptanedioate <=> N-Succinyl-LL-2,6-diaminoheptanedioate. N-Succinyl-LL-2,6-diaminoheptanedioate + 2-Oxoglutarate <=> N-Succinyl-2-L-amino-6-oxoheptanedioate + L-Glutamate (R04475, EC 2.6.1.17). Catalysed by acetylornithine/N-succinyldiaminopimelate aminotransferase: Vapar_1452; N-succinyldiaminopimelate aminotransferase: Vapar_2720.
7. N-Succinyl-LL-2,6-diaminoheptanedioate <=> LL-2,6-Diaminoheptanedioate. N-Succinyl-LL-2,6-diaminoheptanedioate + H2O <=> Succinate + LL-2,6-Diaminoheptanedioate (R02734, EC 3.5.1.18). Catalysed by succinyl-diaminopimelate desuccinylase: Vapar_2717, Vapar_3929, Vapar_5606.
8. LL-2,6-Diaminoheptanedioate <=> meso-2,6-Diaminoheptanedioate (R02735, EC 5.1.1.7). Catalysed by diaminopimelate epimerase: Vapar_0899.
9. meso-2,6-Diaminoheptanedioate <=> L-Lysine. meso-2,6-Diaminoheptanedioate <=> L-Lysine + CO2 (R00451, EC 4.1.1.20). Catalysed by diaminopimelate decarboxylase: Vapar_1136.

## Reaction sequence 13
1. Cob(II)yrinate a,c diamide <=> Adenosyl cobyrinate a,c diamide. 2 ATP + 2 Cob(II)yrinate a,c diamide + [Reduced NADPH---hemoprotein reductase] <=> 2 Triphosphate + 2 Adenosyl cobyrinate a,c diamide + [Oxidized NADPH---hemoprotein reductase] (R12184, EC 2.5.1.17). Catalysed by cob(I)alamin adenosyltransferase: Vapar_0054; cob(I)alamin adenosyltransferase: Vapar_2553.
2. Adenosyl cobyrinate a,c diamide <=> Adenosyl cobyrinate hexaamide. Adenosyl cobyrinate a,c diamide + 4 L-Glutamine + 4 ATP + 4 H2O <=> Adenosyl cobyrinate hexaamide + 4 L-Glutamate + 4 Orthophosphate + 4 ADP (R05225, EC 6.3.5.10). Catalysed by adenosylcobyric acid synthase: Vapar_2565.
3. Adenosyl cobyrinate hexaamide <=> Adenosyl cobinamide. ATP + Adenosyl cobyrinate hexaamide + (R)-1-Aminopropan-2-ol <=> ADP + Orthophosphate + Adenosyl cobinamide (R07302, EC 6.3.1.10). Catalysed by adenosylcobinamide-phosphate synthase: Vapar_1478, Vapar_2555.
4. Adenosyl cobinamide <=> Adenosyl cobinamide phosphate. Adenosyl cobinamide + ATP <=> Adenosyl cobinamide phosphate + ADP (R05221, EC 2.7.1.156). Catalysed by adenosylcobinamide kinase / adenosylcobinamide-phosphate guanylyltransferase: Vapar_2549. Alternatively: Adenosyl cobinamide + GTP <=> Adenosyl cobinamide phosphate + GDP (R06558, EC 2.7.1.156). Catalysed by adenosylcobinamide kinase / adenosylcobinamide-phosphate guanylyltransferase: Vapar_2549.
  Alternative to steps 3-4: Adenosyl cobyrinate hexaamide <=> Adenosyl cobinamide phosphate. Adenosyl cobyrinate hexaamide + D-1-Aminopropan-2-ol O-phosphate + ATP <=> Adenosyl cobinamide phosphate + ADP + Orthophosphate (R06529, EC 6.3.1.10). Catalysed by adenosylcobinamide-phosphate synthase: Vapar_1478, Vapar_2555.
5. Adenosyl cobinamide phosphate <=> Adenosine-GDP-cobinamide. Adenosyl cobinamide phosphate + GTP <=> Adenosine-GDP-cobinamide + Diphosphate (R05222, EC 2.7.7.62). Catalysed by adenosylcobinamide kinase / adenosylcobinamide-phosphate guanylyltransferase: Vapar_2549.
6. New starting compound: Dimethylbenzimidazole <=> N1-(5-Phospho-alpha-D-ribosyl)-5,6-dimethylbenzimidazole. Nicotinate D-ribonucleotide + Dimethylbenzimidazole <=> Nicotinate + N1-(5-Phospho-alpha-D-ribosyl)-5,6-dimethylbenzimidazole + H+ (R04148, EC 2.4.2.21). Catalysed by nicotinate-nucleotide--dimethylbenzimidazole phosphoribosyltransferase: Vapar_2566.
7. N1-(5-Phospho-alpha-D-ribosyl)-5,6-dimethylbenzimidazole <=> alpha-Ribazole. N1-(5-Phospho-alpha-D-ribosyl)-5,6-dimethylbenzimidazole + H2O <=> alpha-Ribazole + Orthophosphate (R04594, EC 3.1.3.73). Catalysed by alpha-ribazole phosphatase: Vapar_2568.
8. Adenosine-GDP-cobinamide + alpha-Ribazole <=> Cobamide coenzyme. Cobamide coenzyme + GMP <=> Adenosine-GDP-cobinamide + alpha-Ribazole (R05223, EC 2.7.8.26). Catalysed by adenosylcobinamide-GDP ribazoletransferase: Vapar_2567.

## Reaction sequence 14
1. GTP <=> 2,5-Diamino-6-(5-phospho-D-ribosylamino)pyrimidin-4(3H)-one. GTP + 4 H2O <=> Formate + 2,5-Diamino-6-(5-phospho-D-ribosylamino)pyrimidin-4(3H)-one + 2 Orthophosphate (R00425, EC 3.5.4.25). Catalysed by 3,4-dihydroxy 2-butanone 4-phosphate synthase / GTP cyclohydrolase II: Vapar_3110.
2. 2,5-Diamino-6-(5-phospho-D-ribosylamino)pyrimidin-4(3H)-one <=> 5-Amino-6-(5'-phosphoribosylamino)uracil. 2,5-Diamino-6-(5-phospho-D-ribosylamino)pyrimidin-4(3H)-one + H2O <=> 5-Amino-6-(5'-phosphoribosylamino)uracil + Ammonia (R03459, EC 3.5.4.26). Catalysed by diaminohydroxyphosphoribosylaminopyrimidine deaminase / 5-amino-6-(5-phosphoribosylamino)uracil reductase: Vapar_3108.
3. 5-Amino-6-(5'-phosphoribosylamino)uracil <=> 5-Amino-6-(5'-phospho-D-ribitylamino)uracil. 5-Amino-6-(5'-phospho-D-ribitylamino)uracil + NADP+ <=> 5-Amino-6-(5'-phosphoribosylamino)uracil + NADPH + H+ (R03458, EC 1.1.1.193). Catalysed by diaminohydroxyphosphoribosylaminopyrimidine deaminase / 5-amino-6-(5-phosphoribosylamino)uracil reductase: Vapar_3108.
4. 5-Amino-6-(5'-phospho-D-ribitylamino)uracil <=> 5-Amino-6-(1-D-ribitylamino)uracil. 5-Amino-6-(5'-phospho-D-ribitylamino)uracil + H2O <=> 5-Amino-6-(1-D-ribitylamino)uracil + Orthophosphate (R07280, EC 3.1.3.104). Catalysed by FMN hydrolase / 5-amino-6-(5-phospho-D-ribitylamino)uracil phosphatase: Vapar_2501.
5. New starting compound: D-Ribulose 5-phosphate <=> L-3,4-Dihydroxybutan-2-one 4-phosphate. D-Ribulose 5-phosphate <=> L-3,4-Dihydroxybutan-2-one 4-phosphate + Formate (R07281, EC 4.1.99.12). Catalysed by 3,4-dihydroxy 2-butanone 4-phosphate synthase / GTP cyclohydrolase II: Vapar_3110.
6. 5-Amino-6-(1-D-ribitylamino)uracil + L-3,4-Dihydroxybutan-2-one 4-phosphate <=> 6,7-Dimethyl-8-(D-ribityl)lumazine. 5-Amino-6-(1-D-ribitylamino)uracil + L-3,4-Dihydroxybutan-2-one 4-phosphate <=> 6,7-Dimethyl-8-(D-ribityl)lumazine + 2 H2O + Orthophosphate (R04457, EC 2.5.1.78). Catalysed by 6,7-dimethyl-8-ribityllumazine synthase: Vapar_1854, Vapar_3111.
7. 6,7-Dimethyl-8-(D-ribityl)lumazine <=> Riboflavin. 2 6,7-Dimethyl-8-(D-ribityl)lumazine <=> Riboflavin + 5-Amino-6-(1-D-ribitylamino)uracil (R00066, EC 2.5.1.9). Catalysed by riboflavin synthase: Vapar_3109.
8. Riboflavin <=> FMN. ATP + Riboflavin <=> ADP + FMN (R00549, EC 2.7.1.26). Catalysed by riboflavin kinase / FMN adenylyltransferase: Vapar_1269.
9. FMN <=> FAD. ATP + FMN <=> Diphosphate + FAD (R00161, EC 2.7.7.2). Catalysed by riboflavin kinase / FMN adenylyltransferase: Vapar_1269.

## Reaction sequence 15
1. L-Leucine <=> 4-Methyl-2-oxopentanoate. L-Leucine + 2-Oxoglutarate <=> 4-Methyl-2-oxopentanoate + L-Glutamate (R01090, EC 2.6.1.42). Catalysed by branched-chain amino acid aminotransferase: Vapar_0254, Vapar_5244.
2. 4-Methyl-2-oxopentanoate + Enzyme N6-(lipoyl)lysine => [Dihydrolipoyllysine-residue (2-methylpropanoyl)transferase] S-(3-methylbutanoyl)dihydrolipoyllysine. 4-Methyl-2-oxopentanoate + Thiamin diphosphate <=> 3-Methyl-1-hydroxybutyl-ThPP + CO2 (R07601, EC 1.2.4.4). Catalysed by 2-oxoisovalerate dehydrogenase E1 component subunit alpha: Vapar_1010; 2-oxoisovalerate dehydrogenase E1 component subunit beta: Vapar_1011. Then: 3-Methyl-1-hydroxybutyl-ThPP + Enzyme N6-(lipoyl)lysine <=> [Dihydrolipoyllysine-residue (2-methylpropanoyl)transferase] S-(3-methylbutanoyl)dihydrolipoyllysine + Thiamin diphosphate (R07602, EC 1.2.4.4). Catalysed by 2-oxoisovalerate dehydrogenase E1 component subunit alpha: Vapar_1010; 2-oxoisovalerate dehydrogenase E1 component subunit beta: Vapar_1011.
3. [Dihydrolipoyllysine-residue (2-methylpropanoyl)transferase] S-(3-methylbutanoyl)dihydrolipoyllysine <=> 3-Methylbutanoyl-CoA + Enzyme N6-(dihydrolipoyl)lysine. 3-Methylbutanoyl-CoA + Enzyme N6-(dihydrolipoyl)lysine <=> CoA + [Dihydrolipoyllysine-residue (2-methylpropanoyl)transferase] S-(3-methylbutanoyl)dihydrolipoyllysine (R04097, EC 2.3.1.168). Catalysed by 2-oxoisovalerate dehydrogenase E2 component (dihydrolipoyl transacylase): Vapar_1012.
4. Enzyme N6-(dihydrolipoyl)lysine <=> Enzyme N6-(lipoyl)lysine. Reaction R07618 (Vapar_2165, Vapar_2173, Vapar_5336), as in step 6 of reaction sequence 3.
5. From the product of step 3: 3-Methylbutanoyl-CoA <=> 3-Methylcrotonyl-CoA. 3-Methylbutanoyl-CoA + FAD <=> 3-Methylcrotonyl-CoA + FADH2 (R04095, EC 1.3.8.4, 1.3.8.7). Catalysed by acyl-CoA dehydrogenase: Vapar_1312, Vapar_2628, Vapar_4712, Vapar_5041, Vapar_6158, Vapar_6219; isovaleryl-CoA dehydrogenase: Vapar_4724.
6. 3-Methylcrotonyl-CoA <=> 3-Methylglutaconyl-CoA. ATP + 3-Methylcrotonyl-CoA + HCO3- <=> ADP + Orthophosphate + 3-Methylglutaconyl-CoA (R04138, EC 6.4.1.4). Catalysed by 3-methylcrotonyl-CoA carboxylase alpha subunit: Vapar_4719; 3-methylcrotonyl-CoA carboxylase beta subunit: Vapar_4722.
7. 3-Methylglutaconyl-CoA <=> (S)-3-Hydroxy-3-methylglutaryl-CoA. (S)-3-Hydroxy-3-methylglutaryl-CoA <=> 3-Methylglutaconyl-CoA + H2O (R02085, EC 4.2.1.18). Catalysed by methylglutaconyl-CoA hydratase: Vapar_4721.
8. (S)-3-Hydroxy-3-methylglutaryl-CoA <=> Acetoacetate. (S)-3-Hydroxy-3-methylglutaryl-CoA <=> Acetyl-CoA + Acetoacetate (R01360, EC 4.1.3.4). Catalysed by hydroxymethylglutaryl-CoA lyase: Vapar_0455, Vapar_1756, Vapar_2773, Vapar_3267, Vapar_4710.

## Reaction sequence 16
1. Oxaloacetate <=> Phosphoenolpyruvate. GTP + Oxaloacetate <=> GDP + Phosphoenolpyruvate + CO2 (R00431, EC 4.1.1.32). Catalysed by phosphoenolpyruvate carboxykinase (GTP): Vapar_0147. Alternatively: ITP + Oxaloacetate <=> IDP + Phosphoenolpyruvate + CO2 (R00726, EC 4.1.1.32). Catalysed by phosphoenolpyruvate carboxykinase (GTP): Vapar_0147.
2. Phosphoenolpyruvate <=> 2-Phospho-D-glycerate. Reaction R00658 (Vapar_3446), as in step 9 of reaction sequence 11.
3. 2-Phospho-D-glycerate <=> 3-Phospho-D-glycerate. Reaction R01518 (Vapar_4103, Vapar_0972, Vapar_4362), as in step 8 of reaction sequence 11.
4. 3-Phospho-D-glycerate <=> 3-Phospho-D-glyceroyl phosphate. Reaction R01512 (Vapar_3023, Vapar_5101), as in step 2 of reaction sequence 4.
5. 3-Phospho-D-glyceroyl phosphate <=> D-Glyceraldehyde 3-phosphate. Reaction R01061 (Vapar_5258), as in step 3 of reaction sequence 4.
6. D-Glyceraldehyde 3-phosphate <=> Glycerone phosphate. Reaction R01015 (Vapar_3512), as in step 4 of reaction sequence 4.
7. Glycerone phosphate + D-Glyceraldehyde 3-phosphate <=> D-Fructose 1,6-bisphosphate. Reaction R01068 (Vapar_2993, Vapar_3022, Vapar_5097), as in step 5 of reaction sequence 4.
8. D-Fructose 1,6-bisphosphate <=> D-Fructose 6-phosphate. Reaction R00762 (Vapar_3026, Vapar_3795), as in step 6 of reaction sequence 4.

## Reaction sequence 17
1. ADP <=> dADP. dADP + Thioredoxin disulfide + H2O <=> Thioredoxin + ADP (R02017, EC 1.17.4.1). Catalysed by ribonucleoside-diphosphate reductase alpha chain: Vapar_0956; ribonucleoside-diphosphate reductase beta chain: Vapar_0955.
2. dADP <=> dATP. ATP + dADP <=> ADP + dATP (R01137, EC 2.7.4.6). Catalysed by nucleoside-diphosphate kinase: Vapar_2183.
3. New starting compound: GDP <=> dGDP. dGDP + Thioredoxin disulfide + H2O <=> GDP + Thioredoxin (R02019, EC 1.17.4.1). Catalysed by ribonucleoside-diphosphate reductase alpha chain: Vapar_0956; ribonucleoside-diphosphate reductase beta chain: Vapar_0955.
4. dGDP <=> dGTP. ATP + dGDP <=> ADP + dGTP (R01857, EC 2.7.4.6). Catalysed by nucleoside-diphosphate kinase: Vapar_2183.
5. New starting compound: CDP <=> dCDP. dCDP + Thioredoxin disulfide + H2O <=> Thioredoxin + CDP (R02024, EC 1.17.4.1). Catalysed by ribonucleoside-diphosphate reductase alpha chain: Vapar_0956; ribonucleoside-diphosphate reductase beta chain: Vapar_0955.
6. dCDP <=> dCTP. ATP + dCDP <=> ADP + dCTP (R02326, EC 2.7.4.6). Catalysed by nucleoside-diphosphate kinase: Vapar_2183.

Name of this pathway: Metabolic pathways - Variovorax paradoxus S110
KEGG pathway vap01100
